Generated by homology with MetaCyc database (JunGeng/Microbiota-D3): superpathway of fermentation (Chlamydomonas reinhardtii)
Organism: Parabacteroides merdae ATCC 43184
3 reactions and 4 genes.

1. D-lactate dehydrogenase, EC 1.1.1.28
   NADH + H+ + pyruvate => (R)-lactate + NAD+  (system)
   Genes: DY317_RS18305
   Rhea 16371; KEGG R00704

2. acetate kinase, EC 2.7.2.1
   acetate + ATP <=> acetyl phosphate + ADP  (system)
   Genes: DY317_RS11370 or purT
   Rhea 11355; KEGG R00315

3. phosphate acetyltransferase;phosphotransacetylase, EC 2.3.1.8
   acetyl-CoA + phosphate <=> acetyl phosphate + CoA  (system)
   Genes: pta
   Rhea 19524; KEGG R00230